Pentose phosphate pathway in an organism or community that the file does not name
Subsystem of SRR9219983.asm1 (Gibbons-Lab/2021_microbiome_course_data), a genome-scale metabolic model of an organism or community that the file does not name. It holds 15 reactions and 31 genes.
The model file names no subsystems; reactions are grouped by the subsystem or pathway that their identifiers have in BiGG, VMH, KEGG or MetaCyc, so a group may be only a fragment of its pathway.

reaction | equation | compartment | EC | gene rule | PMID
G6PDH2r: Glucose 6-phosphate dehydrogenase | D-Glucose 6-phosphate + Nicotinamide adenine dinucleotide phosphate <=> 6-phospho-D-glucono-1,5-lactone + H+ + Nicotinamide adenine dinucleotide phosphate - reduced | cytosol | 1.1.1.363, 1.1.1.49 | - | -
PGL: 6-phosphogluconolactonase | 6-phospho-D-glucono-1,5-lactone + H2O => 6-Phospho-D-gluconate + H+ | cytosol | 3.1.1.31 | k141_181_76 | -
EDD: 6-phosphogluconate dehydratase | 6-Phospho-D-gluconate => 2-Dehydro-3-deoxy-D-gluconate 6-phosphate + H2O | cytosol | 4.2.1.12 | k141_204_21 | -
EDA: 2-dehydro-3-deoxy-phosphogluconate aldolase | 2-Dehydro-3-deoxy-D-gluconate 6-phosphate => Glyceraldehyde 3-phosphate + Pyruvate | cytosol | 4.1.2.14, 4.1.2.55 | k141_216_12 or k141_40_25 or k141_67_19 | -
TALA: Transaldolase | Glyceraldehyde 3-phosphate + Sedoheptulose 7-phosphate <=> D-Erythrose 4-phosphate + D-Fructose 6-phosphate | cytosol | 2.2.1.2 | k141_196_21 or k141_200_13 or k141_222_15 or k141_39_51 | -
FBA3: Sedoheptulose 1,7-bisphosphate D-glyceraldehyde-3-phosphate-lyase | Sedoheptulose 1,7-bisphosphate <=> Dihydroxyacetone phosphate + D-Erythrose 4-phosphate | cytosol | 4.1.2.13 | k141_109_130 or k141_210_31 or k141_221_15 or k141_40_10 or k141_6_50 | -
TKT2: Transketolase | D-Erythrose 4-phosphate + D-Xylulose 5-phosphate <=> D-Fructose 6-phosphate + Glyceraldehyde 3-phosphate | cytosol | 2.2.1.1 | k141_122_30 or k141_122_31 or k141_150_1 or k141_81_1 or (k141_122_30 and k141_122_31) | -
TKT1: Transketolase | Alpha-D-Ribose 5-phosphate + D-Xylulose 5-phosphate <=> Glyceraldehyde 3-phosphate + Sedoheptulose 7-phosphate | cytosol | 2.2.1.1 | k141_122_30 or k141_122_31 or k141_150_1 or k141_81_1 or (k141_122_30 and k141_122_31) | -
PFK_3: Phosphofructokinase (s7p) | ATP + Sedoheptulose 7-phosphate => ADP + H+ + Sedoheptulose 1,7-bisphosphate | cytosol | 2.7.1.11 | k141_122_49 or k141_199_62 or k141_202_38 | -
SBP: Sedoheptulose-bisphosphatase | H2O + Sedoheptulose 1,7-bisphosphate => Phosphate + Sedoheptulose 7-phosphate | cytosol | 3.1.3.11, 3.1.3.37 | k141_158_12 | -
GND: Phosphogluconate dehydrogenase | 6-Phospho-D-gluconate + Nicotinamide adenine dinucleotide phosphate => CO2 + Nicotinamide adenine dinucleotide phosphate - reduced + D-Ribulose 5-phosphate | cytosol | 1.1.1.351, 1.1.1.44 | k141_157_83 or k141_67_9 | -
RPE: Ribulose 5-phosphate 3-epimerase | D-Ribulose 5-phosphate <=> D-Xylulose 5-phosphate | cytosol | 5.1.3.1 | k141_211_34 | -
RPI: Ribose-5-phosphate isomerase | Alpha-D-Ribose 5-phosphate <=> D-Ribulose 5-phosphate | cytosol | 5.3.1.6 | k141_100_3 or k141_18_4 or k141_247_18 or k141_41_35 | -
G6PI: Glucose 6 phosphate isomerase | D-Glucose 6-phosphate <=> Beta D glucose 6 phosphate | cytosol | 5.1.3.15, 5.3.1.9 | k141_222_18 | -
PPM2_2 | 2-deoxy-alpha-D-ribose 1-phosphate => 2-Deoxy-D-ribose 5-phosphate + 2 H+ | cytosol | - | k141_140_7 | -

Genes: k141_216_12, k141_40_25, k141_67_19, k141_204_21, k141_109_130, k141_210_31, k141_221_15, k141_40_10, k141_6_50, k141_222_18, k141_157_83, k141_67_9, k141_122_49, k141_199_62, k141_202_38, k141_181_76, k141_140_7, k141_211_34, k141_100_3, k141_18_4, k141_247_18, k141_41_35, k141_158_12, k141_196_21, k141_200_13, k141_222_15, k141_39_51, k141_122_30, k141_122_31, k141_150_1, k141_81_1